# Cardiolipin Biosynthesis CL(16:0/18:1(9Z)/18:2(9Z,12Z)/18:1(9Z)) (SMP0068690, PW069703)

Organism: Mus musculus
Category: Metabolic

## Summary
Cardiolipin (CL) is an important component of the inner mitochondrial membrane where it constitutes about 20% of the total lipid composition. It is essential for the optimal function of numerous enzymes that are involved in mitochondrial energy metabolism (Wikipedia). Cardiolipin biosynthesis occurs mainly in the mitochondria, but there also exists an alternative synthesis route for CDP-diacylglycerol that takes place in the endoplasmic reticulum. This second route may supplement this pathway. All membrane-localized enzymes are coloured dark green in the image. First, dihydroxyacetone phosphate (or glycerone phosphate) from glycolysis is used by the cytosolic enzyme glycerol-3-phosphate dehydrogenase [NAD(+)] to synthesize sn-glycerol 3-phosphate. Second, the mitochondrial outer membrane enzyme glycerol-3-phosphate acyltransferase esterifies an acyl-group to the sn-1 position of sn-glycerol 3-phosphate to form 1-acyl-sn-glycerol 3-phosphate (lysophosphatidic acid or LPA). Third, the enzyme 1-acyl-sn-glycerol-3-phosphate acyltransferase converts LPA into phosphatidic acid (PA or 1,2-diacyl-sn-glycerol 3-phosphate) by esterifying an acyl-group to the sn-2 position of the glycerol backbone. PA is then transferred to the inner mitochondrial membrane to continue cardiolipin synthesis. Fourth, magnesium-dependent phosphatidate cytidylyltransferase catalyzes the conversion of PA into CDP-diacylglycerol. Fifth, CDP-diacylglycerol--glycerol-3-phosphate 3-phosphatidyltransferase synthesizes phosphatidylglycerophosphate (PGP). Sixth, phosphatidylglycerophosphatase and protein-tyrosine phosphatase dephosphorylates PGP to form phosphatidylglycerol (PG). Last, cardiolipin synthase catalyzes the synthesis of cardiolipin by transferring a phosphatidyl group from a second CDP-diacylglycerol to PG. It requires a divalent metal cation cofactor.

## Reactions and transport
1. NADH + Dihydroxyacetone phosphate + Hydrogen Ion => NAD + Glycerol 3-phosphate; enzyme: Glycerol-3-phosphate dehydrogenase [NAD(+)], cytoplasmic (Gpd1)
2. Palmityl-CoA + Glycerol 3-phosphate => Coenzyme A + LPA(16:0/0:0); enzyme: Glycerol-3-phosphate acyltransferase 1, mitochondrial (Gpam)
3. Oleoyl-CoA + LPA(16:0/0:0) => Coenzyme A + PA(16:0/18:1(9Z)); enzyme: 1-acyl-sn-glycerol-3-phosphate acyltransferase epsilon (Agpat5)
4. Transport: PA(16:0/18:1(9Z)) [Mitochondrial Outer Membrane] => PA(16:0/18:1(9Z)) [Mitochondrial Inner Membrane]
5. PA(16:0/18:1(9Z)) + Cytidine triphosphate => CDP-DG(16:0/18:1(9Z)) + Pyrophosphate; enzyme: Phosphatidate cytidylyltransferase 2 (Cds2); EC 2.7.7.41
6. CDP-DG(16:0/18:1(9Z)) + Glycerol 3-phosphate => Cytidine monophosphate + PGP(16:0/18:1(9Z)); enzyme: CDP-diacylglycerol--glycerol-3-phosphate 3-phosphatidyltransferase, mitochondrial (Pgs1); EC 2.7.8.5
7. Water + PGP(16:0/18:1(9Z)) => PG(16:0/18:1(9Z)) + Phosphate; enzyme: Phosphatidylglycerophosphatase and protein-tyrosine phosphatase 1 (Ptpmt1)
8. CDP-DG(18:2(9Z,12Z)/18:1(9Z)) + PG(16:0/18:1(9Z)) => Cytidine monophosphate + CL(16:0/18:1(9Z)/18:2(9Z,12Z)/18:1(9Z)); enzyme: Cardiolipin synthase (CMP-forming) (Crls1)

## Linked pathways
Glycolysis via Dihydroxyacetone phosphate

## Proteins
Glycerol-3-phosphate acyltransferase 1, mitochondrial (Gpam, Q61586); Phosphatidylglycerophosphatase and protein-tyrosine phosphatase 1 (Ptpmt1, Q66GT5); CDP-diacylglycerol--glycerol-3-phosphate 3-phosphatidyltransferase, mitochondrial (Pgs1, Q8BHF7); Phosphatidate cytidylyltransferase 2 (Cds2, Q99L43); 1-acyl-sn-glycerol-3-phosphate acyltransferase epsilon (Agpat5, Q9D1E8); Cardiolipin synthase (CMP-forming) (Crls1, Q80ZM8); Glycerol-3-phosphate dehydrogenase [NAD(+)], cytoplasmic (Gpd1, P13707)

## Metabolites
CDP-DG(16:0/18:1(9Z)); CDP-DG(18:2(9Z,12Z)/18:1(9Z)); CL(16:0/18:1(9Z)/18:2(9Z,12Z)/18:1(9Z)); Coenzyme A; Cytidine monophosphate; Cytidine triphosphate; Dihydroxyacetone phosphate; Glycerol 3-phosphate; Hydrogen Ion; LPA(16:0/0:0); NAD; NADH; Oleoyl-CoA; PA(16:0/18:1(9Z)); PG(16:0/18:1(9Z)); PGP(16:0/18:1(9Z)); Palmityl-CoA; Phosphate; Pyrophosphate; Water